Path2Models BMID000000142176: Glyoxylate and dicarboxylate metabolism
Organism: Gardnerella vaginalis (strain HMP9231)
4 reactions and 5 genes.
The model assigns no subsystems; reactions are grouped by the KEGG pathway of their KEGG reaction, so a group may be only a fragment of its pathway. Arrows are two-way because the pipeline did not curate directions.

reaction | equation | compartment | EC | gene rule | PMID
Acetyl-CoA:acetyl-CoA C-acetyltransferase | CoA + acetoacetyl-CoA(4-) ⇌ 2 acetyl-CoA(4-) | intracellular | 2.3.1.16, 2.3.1.9 | HMPREF9231_0432 | -
L-Glutamate:ammonia ligase (ADP-forming) | H(+) + L-glutamine zwitterion + ADP + phosphate ⇌ NH4(+) + ATP + L-glutamate | intracellular | 6.3.1.2 | HMPREF9231_1033 or HMPREF9231_1121 | -
1,2-Ethanediol:NAD+ oxidoreductase | H(+) + NADH(2-) + glycolaldehyde ⇌ ethylene glycol + NAD(+) | intracellular | 1.1.1.77 | HMPREF9231_0868 | -
2-Phosphoglycolate phosphohydrolase | H2O + 2-phosphonatoglycolate(3-) ⇌ glycolate + phosphate | intracellular | 3.1.3.18 | HMPREF9231_0751 | -